mevalonate pathway III (archaea) in an organism or community that the file does not name
Subsystem of gapfilled_cpd00037_c0 (C-CoMP-STC/GEM-mit1002), a genome-scale metabolic model of an organism or community that the file does not name. It holds 3 reactions.
The model file names no subsystems; reactions are grouped by the subsystem or pathway that their identifiers have in BiGG, VMH, KEGG or MetaCyc, so a group may be only a fragment of its pathway.

reaction | equation | compartment | EC | gene rule | PMID
rxn43975_c0 | ATP + Mevalonic acid => (3R)-5-hydroxy-3-methyl-3-(phosphonatooxy)pentanoate + ADP + H+ | cytosol | 2.7.1.185 | - | -
(R)-mevalonate 3-phosphate 5-hosphotransferase | ATP + (3R)-5-hydroxy-3-methyl-3-(phosphonatooxy)pentanoate => (3R)-3-methyl-3,5-bis(phosphonatooxy)pentanoate + ADP + H+ | cytosol | 2.7.1.186 | - | -
rxn41263_c0 | H+ + (3R)-3-methyl-3,5-bis(phosphonatooxy)pentanoate => Isopentenyl phosphate + Phosphate + CO2 | cytosol | 4.1.1.110 | - | -